# De Novo Triacylglycerol Biosynthesis TG(22:0/i-17:0/i-21:0) (SMP0102730, PW103770)

Organism: Mus musculus
Category: Metabolite Pathway / Metabolic
Propagated by homology from SMP0036650

## Description
A triglyceride (TG, triacylglycerol, TAG, or triacylglyceride) is an ester derived from glycerol and three fatty acids. Triglycerides are the main constituents of body fat in humans and other animals, as well as vegetable fat. They are also present in the blood to enable the bidirectional transference of adipose fat and blood glucose from the liver, and are a major component of human skin oils (Wikipedia). De novo biosynthesis of triglycerides is also known as the phosphatidic acid pathway, and it is mainly associated with the liver and adipose tissue. All membrane-localized enzymes are coloured dark green in the image. First, dihydroxyacetone phosphate (or glycerone phosphate) from glycolysis is used by the cytosolic enzyme glycerol-3-phosphate dehydrogenase [NAD(+)] to synthesize sn-glycerol 3-phosphate. Second, the mitochondrial outer membrane enzyme glycerol-3-phosphate acyltransferase esterifies an acyl-group to the sn-1 position of sn-glycerol 3-phosphate to form 1-acyl-sn-glycerol 3-phosphate (lysophosphatidic acid or LPA). The next three steps are localized to the endoplasmic reticulum membrane. The enzyme 1-acyl-sn-glycerol-3-phosphate acyltransferase converts LPA into phosphatidic acid (1,2-diacyl-sn-glycerol 3-phosphate) by esterifying an acyl-group to the sn-2 position of the glycerol backbone. Next, magnesium-dependent phosphatidate phosphatase catalyzes the conversion of phosphatidic acid into diacylglycerol. Last, the enzyme diacylglycerol O-acyltransferase synthesizes triacylglycerol from diacylglycerol and a fatty acyl-CoA.

## Steps
1. NADH + Dihydroxyacetone phosphate + Hydrogen Ion => NAD + Glycerol 3-phosphate; catalysed by Glycerol-3-phosphate dehydrogenase [NAD(+)], cytoplasmic (Gpd1)
2. Docosanoyl-CoA + Glycerol 3-phosphate => Coenzyme A + LPA(22:0/0:0); catalysed by Glycerol-3-phosphate acyltransferase 1, mitochondrial (Gpam)
3. Transport: LPA(22:0/0:0) [Mitochondrial Outer Membrane] => LPA(22:0/0:0) [Endoplasmic Reticulum Membrane]
4. Isoheptadecanoyl-CoA + LPA(22:0/0:0) => Coenzyme A + PA(22:0/i-17:0); catalysed by 1-acyl-sn-glycerol-3-phosphate acyltransferase beta (Agpat2)
5. PA(22:0/i-17:0) + Water => DG(22:0/i-17:0/0:0) + Phosphate; catalysed by Phosphatidate phosphatase LPIN1 (Lpin1)
6. DG(22:0/i-17:0/0:0) + Isoheneicosanoyl-CoA => Coenzyme A + TG(22:0/i-17:0/i-21:0); catalysed by Diacylglycerol O-acyltransferase 1 (Dgat1)

## Linked pathways
Glycolysis via Dihydroxyacetone phosphate

## Proteins
Diacylglycerol O-acyltransferase 1 (Dgat1, Q9Z2A7); Glycerol-3-phosphate acyltransferase 1, mitochondrial (Gpam, Q61586); Phosphatidate phosphatase LPIN1 (Lpin1, Q91ZP3); 1-acyl-sn-glycerol-3-phosphate acyltransferase beta (Agpat2, Q8K3K7); Glycerol-3-phosphate dehydrogenase [NAD(+)], cytoplasmic (Gpd1, P13707)

## Metabolites
Coenzyme A; DG(22:0/i-17:0/0:0); Dihydroxyacetone phosphate; Docosanoyl-CoA; Glycerol 3-phosphate; Hydrogen Ion; Isoheneicosanoyl-CoA; Isoheptadecanoyl-CoA; LPA(22:0/0:0); NAD; NADH; PA(22:0/i-17:0); Phosphate; TG(22:0/i-17:0/i-21:0); Water

## References
PMID 8944226, PMID 3027100, PMID 3755721, PMID 3015943, PMID 11792863, PMID 11138012, PMID 16141072